One subsystem of Path2Models BMID000000140333, a genome-scale metabolic model of Phycisphaera mikurensis (strain NBRC 102666 / KCTC 22515 / FYK2301M01): 3 reactions and 3 genes.
The model assigns no subsystems; reactions are grouped by the KEGG pathway of their KEGG reaction, so a group may be only a fragment of its pathway. Arrows are two-way because the pipeline did not curate directions.

1. D-alanine:D-alanine ligase (ADP-forming), EC 6.3.2.4
   H(+) + D-alanyl-D-alanine + ADP + phosphate <-> 2 D-alanine zwitterion + ATP  (intracellular)
   Genes: PSMK_20580
   KEGG R01150

2. D-Alanine:2-oxoglutarate aminotransferase, EC 2.6.1.21
   pyruvate + D-glutamate <-> D-alanine zwitterion + 2-oxoglutarate  (intracellular)
   Genes: PSMK_17250
   KEGG R01148

3. alanine racemase, EC 5.1.1.1
   D-alanine zwitterion <-> L-alanine zwitterion  (intracellular)
   Genes: PSMK_09540
   KEGG R00401

Subsystem: D-Alanine metabolism